A KEGG organism pathway
Organism: Streptococcus suis D9 (serotype 7) (Prokaryotes > Bacteria > Bacilli > Streptococcus)
The steps and any description are KEGG's general ones. This genome's genes are matched to them by orthology.

Interactions and regulation (reference wiring, genes placed by orthology)
  SSUD9_0012 [ampC] inhibits beta-Lactam antibiotics.
  beta-Lactam antibiotics inhibits pbp1A, pbp1B, SSUD9_2007 [pbp2A], penA, pbpX and SSUD9_0051 [abcA].

Genes
  SSUD9_1319: glycoside hydrolase family 3 domain protein [K01207; EC 3.2.1.52]
  SSUD9_1320: glycosyl hydrolase family protein [K01207; EC 3.2.1.52]
  SSUD9_0012: conserved hypothetical protein [K01467; EC 3.5.2.6]
  SSUD9_0051: ABC transporter related protein [K18104; EC 7.6.2.2]
  pbp1A (SSUD9_0430): penicillin-binding protein 1A [K05366; EC 2.4.99.28, 3.4.16.4]
  pbp1B (SSUD9_0130): penicillin-binding protein 1B [K03693]
  SSUD9_2007: penicillin-binding protein 2A [K12555; EC 2.4.99.28, 3.4.16.4]
  penA (SSUD9_0635): penicillin-binding protein 2b [K00687]
  pbpX (SSUD9_1750): penicillin binding protein 2x [K12556]

Name of this pathway: beta-Lactam resistance - Streptococcus suis D9 (serotype 7)
KEGG pathway ssq01501
Class: Human Diseases > Drug resistance: antimicrobial
